biotin biosynthesis I in an organism or community that the file does not name
Subsystem of Aliivibrio_sp_A24_bc68_testmultiplegenomes (TheMEMOLab/SalmonMicrobialGenomeAtlas_SMGA), a genome-scale metabolic model of an organism or community that the file does not name. It holds 8 reactions and 11 genes.
The model file names no subsystems; reactions are grouped by the subsystem or pathway that their identifiers have in BiGG, VMH, KEGG or MetaCyc, so a group may be only a fragment of its pathway.

- 2 S-Adenosyl-L-methionine + L-Cysteine + Dethiobiotin -> 2 L-Methionine + L-Alanine + Biotin + 2 5'-Deoxyadenosine in the cytosol. biotin synthase (EC 2.8.1.6), encoded by Aliivibrio_sp._A24_bc68__testmultiplegenomes.RAST.CDS.3415.
- Malonyl-[acyl-carrier protein] + Malonyl-acp-methyl-ester <-> CO2 + ACP + 3-Ketoglutaryl-ACP-methyl-ester in the cytosol. 3 oxo glutaryl acp methyl ester synthase, encoded by Aliivibrio_sp._A24_bc68__testmultiplegenomes.RAST.CDS.922 or Aliivibrio_sp._A24_bc68__testmultiplegenomes.RAST.CDS.1981 or (Aliivibrio_sp._A24_bc68__testmultiplegenomes.RAST.CDS.875 or Aliivibrio_sp._A24_bc68__testmultiplegenomes.RAST.CDS.904) or Aliivibrio_sp._A24_bc68__testmultiplegenomes.RAST.CDS.1984 or Aliivibrio_sp._A24_bc68__testmultiplegenomes.RAST.CDS.1997.
- H+ + NADPH + 3-Ketoglutaryl-ACP-methyl-ester <-> NADP+ + 3-Hydroxyglutaryl-ACP-methyl-ester in the cytosol. 3 oxo glutaryl acp methyl ester reductase (EC 1.1.1.100), encoded by Aliivibrio_sp._A24_bc68__testmultiplegenomes.RAST.CDS.1982 or Aliivibrio_sp._A24_bc68__testmultiplegenomes.RAST.CDS.873.
- 3-Hydroxyglutaryl-ACP-methyl-ester -> H2O + Enoylglutaryl-ACP-methyl-esters in the cytosol. RXN 11477c (EC 4.2.1.59), encoded by Aliivibrio_sp._A24_bc68__testmultiplegenomes.RAST.CDS.658.
- H+ + NADPH + Enoylglutaryl-ACP-methyl-esters <-> NADP+ + Glutaryl-ACP-methyl-esters in the cytosol. RXN 11478c (EC 1.3.1.10), encoded by Aliivibrio_sp._A24_bc68__testmultiplegenomes.RAST.CDS.1947.
- Malonyl-[acyl-carrier protein] + Glutaryl-ACP-methyl-esters -> CO2 + ACP + 3-Ketopimeloyl-ACP-methyl-esters in the cytosol. RXN 11479c (EC 2.3.1.41), encoded by Aliivibrio_sp._A24_bc68__testmultiplegenomes.RAST.CDS.922 or Aliivibrio_sp._A24_bc68__testmultiplegenomes.RAST.CDS.1984 or Aliivibrio_sp._A24_bc68__testmultiplegenomes.RAST.CDS.1997 or Aliivibrio_sp._A24_bc68__testmultiplegenomes.RAST.CDS.1981.
- H+ + NADPH + 3-Ketopimeloyl-ACP-methyl-esters <-> NADP+ + 3-hydroxypimeloyl-ACP-methyl-esters in the cytosol. 3 oxo pimeloyl acp methyl ester reductase (EC 1.1.1.100), encoded by Aliivibrio_sp._A24_bc68__testmultiplegenomes.RAST.CDS.1982 or Aliivibrio_sp._A24_bc68__testmultiplegenomes.RAST.CDS.873.
- 3-hydroxypimeloyl-ACP-methyl-esters -> H2O + Enoylpimeloyl-ACP-methyl-esters in the cytosol. RXN 11481c (EC 4.2.1.59), encoded by Aliivibrio_sp._A24_bc68__testmultiplegenomes.RAST.CDS.658.

Genes: Aliivibrio_sp._A24_bc68__testmultiplegenomes.RAST.CDS.3415, Aliivibrio_sp._A24_bc68__testmultiplegenomes.RAST.CDS.1982, Aliivibrio_sp._A24_bc68__testmultiplegenomes.RAST.CDS.873, Aliivibrio_sp._A24_bc68__testmultiplegenomes.RAST.CDS.658, Aliivibrio_sp._A24_bc68__testmultiplegenomes.RAST.CDS.1947, Aliivibrio_sp._A24_bc68__testmultiplegenomes.RAST.CDS.922, Aliivibrio_sp._A24_bc68__testmultiplegenomes.RAST.CDS.1984, Aliivibrio_sp._A24_bc68__testmultiplegenomes.RAST.CDS.1997, Aliivibrio_sp._A24_bc68__testmultiplegenomes.RAST.CDS.1981, Aliivibrio_sp._A24_bc68__testmultiplegenomes.RAST.CDS.875, Aliivibrio_sp._A24_bc68__testmultiplegenomes.RAST.CDS.904